One subsystem of miBC2022_Anaerocaecibacter_muris_CLA_AA_M11-draft (thh32/MiMiC2), a genome-scale metabolic model of an organism or community that the file does not name: 8 reactions and 1 gene.

1. 4-Hydroxybenzaldehyde:NADP+ oxidoreductase, EC 1.2.1.7
   H2O + NADP + p-Hydroxybenzaldehyde ⇌ 2 H+ + NADPH + 4-Hydroxybenzoate  (cytosol)
   Genes: NODE_2_length_399085_cov_448.486211_332841_331573

2. benzaldehyde:NADP+ oxidoreductase, EC 1.2.1.7
   H2O + NADP + Benzaldehyde ⇌ 2 H+ + NADPH + Benzoate  (cytosol)
   Genes: NODE_2_length_399085_cov_448.486211_332841_331573

3. p-Methylbenzaldehyde:NADP+ oxidoreductase, EC 1.2.1.7
   H2O + NADP + p-Tolualdehyde ⇌ 2 H+ + NADPH + Toluate  (cytosol)
   Genes: NODE_2_length_399085_cov_448.486211_332841_331573

4. Benzaldehyde dehydrogenase, EC 1.2.1.7
   H2O + NAD + p-Tolualdehyde ⇌ 2 H+ + NADH + Toluate  (cytosol)
   Genes: NODE_2_length_399085_cov_448.486211_332841_331573

5. rxn03934, EC 1.2.1.7
   H2O + NADP + o-Tolualdehyde ⇌ 2 H+ + NADPH + o-Toluate  (cytosol)
   Genes: NODE_2_length_399085_cov_448.486211_332841_331573

6. rxn03935, EC 1.2.1.7
   H2O + NADP + m-Tolualdehyde ⇌ 2 H+ + NADPH + m-toluate  (cytosol)
   Genes: NODE_2_length_399085_cov_448.486211_332841_331573

7. Benzaldehyde dehydrogenase, EC 1.2.1.7
   H2O + NAD + m-Tolualdehyde ⇌ 2 H+ + NADH + m-toluate  (cytosol)
   Genes: NODE_2_length_399085_cov_448.486211_332841_331573

8. 3-hydroxybenzaldehyde:NADP+ oxidoreductase, EC 1.2.1.7
   H2O + NADP + 3-Hydroxybenzaldehyde ⇌ 2 H+ + NADPH + 3-Hydroxybenzoate  (cytosol)
   Genes: NODE_2_length_399085_cov_448.486211_332841_331573

Subsystem: m-cresol degradation